Caulo (uditakankananonononono/mega27-02-virtual-cell): Methylglyoxal Metabolism
Organism: an organism or community that the file does not name
5 reactions and 12 genes.
The model file names no subsystems; reactions are grouped by the subsystem or pathway that their identifiers have in BiGG, VMH, KEGG or MetaCyc, so a group may be only a fragment of its pathway.

1. Aminoacetone:oxygen oxidoreductase(deaminating)(flavin-containing) (AACTOOR), EC 1.4.3.21, 1.4.3.4, 1.4.3.6
   Aminoacetone + H2O + O2 -> Hydrogen peroxide + Methylglyoxal + Ammonium  (cytosol)
   Genes: CCNA_02683
   Rhea 28186, 28187; KEGG R02529; MetaNetX MNXR95149

2. Aldose reductase (methylglyoxal) (ALR2), EC 1.1.1.-
   H+ + Methylglyoxal + NADPH -> Acetol cytosol + NADP+  (cytosol)
   Genes: CCNA_00817 or CCNA_03061 or CCNA_03097 or CCNA_03279 or CCNA_03541 or CCNA_03777
   Rhea 27986, 27987; KEGG R02528; MetaNetX MNXR95788

3. Lactoylglutathione lyase (LGTHL), EC 4.4.1.5
   Reduced glutathione + Methylglyoxal -> (R)-S-Lactoylglutathione  (cytosol)
   Genes: CCNA_01375
   Rhea 19069, 19070; KEGG R02530; MetaNetX MNXR100355

4. Hydroxyacylglutathione hydrolase (GLYOX), EC 3.1.2.6
   H2O + (R)-S-Lactoylglutathione -> Reduced glutathione + H+ + D-Lactate  (cytosol)
   Genes: CCNA_00483 or CCNA_00553 or CCNA_00971 or CCNA_02959
   Rhea 25245, 25246; KEGG R01736; MetaNetX MNXR100353

5. Methylglyoxal synthase (MGSA), EC 4.2.3.3
   Dihydroxyacetone phosphate -> Methylglyoxal + Phosphate  (cytosol)
   Genes: none (spontaneous)
   Rhea 17937, 17938; KEGG R01016; MetaNetX MNXR101551

Genes: CCNA_02683, CCNA_00817, CCNA_03061, CCNA_03097, CCNA_03279, CCNA_03541, CCNA_03777, CCNA_00483, CCNA_00553, CCNA_00971, CCNA_02959, CCNA_01375